Glutathione Metabolism (SMP0439740)

Organism: Nevskia ramosa DSM 11499
Category: Metabolite Pathway / Metabolic
Propagated by homology from SMP0000853

Description
The biosynthesis of glutathione starts with the introduction of L-glutamic acid through either a glutamate:sodium symporter, glutamate / aspartate : H+ symporter GltP or a glutamate / aspartate ABC transporter. Once in the cytoplasm, L-glutamice acid reacts with L-cysteine through an ATP glutamate-cysteine ligase resulting in gamma-glutamylcysteine. This compound reacts which Glycine through an ATP driven glutathione synthetase thus catabolizing Glutathione. This compound is metabolized through a spontaneous reaction with an oxidized glutaredoxin resulting in a reduced glutaredoxin and an oxidized glutathione. This compound is reduced by a NADPH glutathione reductase resulting in a glutathione. Glutathione can then be degraded into various different glutathione containing compounds by reacting with a napthalene or Bromobenzene-2,3-oxide through a glutathione S-transferase.